Pathway: Biosynthesis of cofactors - Marnyiella aurantia
KEGG pathway cbau01240
Organism: Marnyiella aurantia (Prokaryotes > Bacteria > Bacteroidota > Marnyiella)
Genes are placed on KEGG's reference pathway by orthology. The organism may not use every step.
Only part of this genome's gene assignments is listed here.
Class: Pathway map

[Heme biosynthesis, plants and bacteria, glutamate => heme (module M00121, complete in this genome)]
1) L-Glutamate => L-Glutamyl-tRNA(Glu). Reaction R05578.
2) L-Glutamyl-tRNA(Glu) => (S)-4-Amino-5-oxopentanoate. L-Glutamyl-tRNA(Glu) + NADPH + H+ <=> (S)-4-Amino-5-oxopentanoate + tRNA(Glu) + NADP+ (R04109, EC 1.2.1.70). Catalysed by glutamyl-tRNA reductase: hemA (H1R16_08055).
3) (S)-4-Amino-5-oxopentanoate => 5-Aminolevulinate. 5-Aminolevulinate <=> (S)-4-Amino-5-oxopentanoate (R02272, EC 5.4.3.8). Catalysed by glutamate-1-semialdehyde 2,1-aminomutase: hemL (H1R16_02760).
4) 5-Aminolevulinate => Porphobilinogen. 2 5-Aminolevulinate <=> Porphobilinogen + 2 H2O (R00036, EC 4.2.1.24). Catalysed by porphobilinogen synthase: hemB (H1R16_11515).
5) Porphobilinogen => Hydroxymethylbilane. 4 Porphobilinogen + H2O <=> Hydroxymethylbilane + 4 Ammonia (R00084, EC 2.5.1.61). Catalysed by hydroxymethylbilane synthase: hemC (H1R16_08060).
6) Hydroxymethylbilane => Uroporphyrinogen III. Hydroxymethylbilane <=> Uroporphyrinogen III + H2O (R03165, EC 4.2.1.75). Catalysed by uroporphyrinogen-III synthase: H1R16_08175.
7) Uroporphyrinogen III => Coproporphyrinogen III. Uroporphyrinogen III <=> Coproporphyrinogen III + 4 CO2 (R03197, EC 4.1.1.37). Catalysed by uroporphyrinogen decarboxylase: hemE (H1R16_08070).
8) Coproporphyrinogen III => Protoporphyrinogen IX. Coproporphyrinogen III + 2 S-Adenosyl-L-methionine <=> Protoporphyrinogen IX + 2 CO2 + 2 L-Methionine + 2 5'-Deoxyadenosine (R06895, EC 1.3.98.3). Catalysed by oxygen-independent coproporphyrinogen III oxidase: hemN (H1R16_01345).
9) Protoporphyrinogen IX => Protoporphyrin. Reaction R03222 or R09489 or R12605.
10) Protoporphyrin => Heme. Protoporphyrin + Fe2+ <=> Heme + 2 H+ (R00310, EC 4.98.1.1). Catalysed by protoporphyrin/coproporphyrin ferrochelatase: hemH (H1R16_04755).

[NAD biosynthesis, aspartate => quinolinate => NAD (module M00115, complete in this genome)]
1) L-Aspartate => Iminoaspartate. L-Aspartate + Oxygen <=> Iminoaspartate + Hydrogen peroxide (R00481, EC 1.4.3.16). Catalysed by L-aspartate oxidase: nadB (H1R16_08625).
2) Iminoaspartate => Quinolinate. Quinolinate + 2 H2O + Orthophosphate <=> Iminoaspartate + Glycerone phosphate (R04292, EC 2.5.1.72). Catalysed by quinolinate synthase: nadA (H1R16_04715).
3) Quinolinate => Nicotinate D-ribonucleotide. Nicotinate D-ribonucleotide + Diphosphate + CO2 <=> Quinolinate + 5-Phospho-alpha-D-ribose 1-diphosphate (R03348, EC 2.4.2.19). Catalysed by nicotinate-nucleotide pyrophosphorylase (carboxylating): nadC (H1R16_08620).
4) Nicotinate D-ribonucleotide => Deamino-NAD+. ATP + Nicotinate D-ribonucleotide <=> Diphosphate + Deamino-NAD+ (R03005, EC 2.7.7.18). Catalysed by nicotinate-nucleotide adenylyltransferase: H1R16_09180.
5) Deamino-NAD+ => NAD+. ATP + Deamino-NAD+ + Ammonia <=> AMP + Diphosphate + NAD+ (R00189, EC 6.3.1.5). Catalysed by NAD+ synthase: nadE (H1R16_00280).

[Lipoic acid biosynthesis, plants and bacteria, octanoyl-ACP => dihydrolipoyl-E2/H (module M00881, complete in this genome)]
1) Octanoyl-[acp] => [Lipoyl-carrier protein E2]-N6-octanoyl-L-lysine. Octanoyl-[acp] + Lipoyl-carrier protein E2 <=> [Lipoyl-carrier protein E2]-N6-octanoyl-L-lysine + Acyl-carrier protein (R12427, EC 2.3.1.181). Catalysed by lipoyl(octanoyl) transferase: lipB (H1R16_11945).
2) [Lipoyl-carrier protein E2]-N6-octanoyl-L-lysine => Enzyme N6-(dihydrolipoyl)lysine. [Lipoyl-carrier protein E2]-N6-octanoyl-L-lysine + [Fe-S] cluster scaffold protein carrying a [4Fe-4S]2+ cluster + 2 S-Adenosyl-L-methionine + 2 Reduced [2Fe-2S] ferredoxin + 8 H+ <=> Enzyme N6-(dihydrolipoyl)lysine + [Fe-S] cluster scaffold protein + 2 Hydrogen sulfide + 4 Fe2+ + 2 L-Methionine + 2 5'-Deoxyadenosine + 2 Oxidized [2Fe-2S] ferredoxin (R12423, EC 2.8.1.8). Catalysed by lipoyl synthase: lipA (H1R16_11630).
3) From the substrate of step 1: Octanoyl-[acp] => [Glycine cleavage system H]-N6-octanoyl-L-lysine. Octanoyl-[acp] + Glycine cleavage system H <=> [Glycine cleavage system H]-N6-octanoyl-L-lysine + Acyl-carrier protein (R12428, EC 2.3.1.181). Catalysed by lipoyl(octanoyl) transferase: lipB.
4) [Glycine cleavage system H]-N6-octanoyl-L-lysine => Dihydrolipoylprotein. [Glycine cleavage system H]-N6-octanoyl-L-lysine + [Fe-S] cluster scaffold protein carrying a [4Fe-4S]2+ cluster + 2 S-Adenosyl-L-methionine + 2 Reduced [2Fe-2S] ferredoxin + 8 H+ <=> Dihydrolipoylprotein + [Fe-S] cluster scaffold protein + 2 Hydrogen sulfide + 4 Fe2+ + 2 L-Methionine + 2 5'-Deoxyadenosine + 2 Oxidized [2Fe-2S] ferredoxin (R12424, EC 2.8.1.8). Catalysed by lipoyl synthase: lipA.

[Coenzyme A biosynthesis, pantothenate => CoA (module M00120, complete in this genome)]
1) Pantothenate => D-4'-Phosphopantothenate. Reaction R03018.
2) D-4'-Phosphopantothenate => (R)-4'-Phosphopantothenoyl-L-cysteine. CTP + D-4'-Phosphopantothenate + L-Cysteine <=> CMP + Diphosphate + (R)-4'-Phosphopantothenoyl-L-cysteine (R04231, EC 6.3.2.5). Catalysed by phosphopantothenoylcysteine decarboxylase / phosphopantothenate---cysteine ligase: coaBC (H1R16_06870).
3) (R)-4'-Phosphopantothenoyl-L-cysteine => Pantetheine 4'-phosphate. (R)-4'-Phosphopantothenoyl-L-cysteine <=> Pantetheine 4'-phosphate + CO2 (R03269, EC 4.1.1.36). Catalysed by phosphopantothenoylcysteine decarboxylase / phosphopantothenate---cysteine ligase: coaBC.
4) Pantetheine 4'-phosphate => Dephospho-CoA. ATP + Pantetheine 4'-phosphate <=> Diphosphate + Dephospho-CoA (R03035, EC 2.7.7.3). Catalysed by pantetheine-phosphate adenylyltransferase: coaD (H1R16_09645).
5) Dephospho-CoA => CoA. Reaction R00130.

[Menaquinone biosynthesis, chorismate (+ polyprenyl-PP) => menaquinol (module M00116, partly present)]
1) Chorismate <=> Isochorismate. Reaction R01717.
2) Isochorismate => 2-Succinyl-5-enolpyruvyl-6-hydroxy-3-cyclohexene-1-carboxylate. Isochorismate + 2-Oxoglutarate <=> 2-Succinyl-5-enolpyruvyl-6-hydroxy-3-cyclohexene-1-carboxylate + CO2 (R08165, EC 2.2.1.9). Catalysed by 2-succinyl-5-enolpyruvyl-6-hydroxy-3-cyclohexene-1-carboxylate synthase: menD (H1R16_07015).
3) 2-Succinyl-5-enolpyruvyl-6-hydroxy-3-cyclohexene-1-carboxylate => (1R,6R)-6-Hydroxy-2-succinylcyclohexa-2,4-diene-1-carboxylate. Reaction R08166.
4) (1R,6R)-6-Hydroxy-2-succinylcyclohexa-2,4-diene-1-carboxylate => 2-Succinylbenzoate. 2-Succinylbenzoate + H2O <=> (1R,6R)-6-Hydroxy-2-succinylcyclohexa-2,4-diene-1-carboxylate (R04031, EC 4.2.1.113). Catalysed by o-succinylbenzoate synthase: menC (H1R16_02075).
5) 2-Succinylbenzoate => 2-Succinylbenzoyl-CoA. Reaction R04030.
6) 2-Succinylbenzoyl-CoA => 1,4-Dihydroxy-2-naphthoyl-CoA. Reaction R07263.
7) 1,4-Dihydroxy-2-naphthoyl-CoA => 1,4-Dihydroxy-2-naphthoate. 1,4-Dihydroxy-2-naphthoyl-CoA + H2O <=> 1,4-Dihydroxy-2-naphthoate + CoA (R07262, EC 3.1.2.28). Catalysed by 1,4-dihydroxy-2-naphthoyl-CoA hydrolase: H1R16_11270.
8) 1,4-Dihydroxy-2-naphthoate + all-trans-Polyprenyl diphosphate => Demethylmenaquinol. all-trans-Polyprenyl diphosphate + 1,4-Dihydroxy-2-naphthoate <=> Demethylmenaquinol + Diphosphate + CO2 (R10757, EC 2.5.1.74). Catalysed by 1,4-dihydroxy-2-naphthoate polyprenyltransferase: menA (H1R16_01255).
9) Demethylmenaquinol => Menaquinol. Demethylmenaquinol + S-Adenosyl-L-methionine <=> Menaquinol + S-Adenosyl-L-homocysteine (R09736, EC 2.1.1.163). Catalysed by demethylmenaquinone methyltransferase / 2-methoxy-6-polyprenyl-1,4-benzoquinol methylase: ubiE (H1R16_12065).

[Further reactions]
* Malonyl-[acp] methyl ester => 3-Ketoglutaryl-[acp] methyl ester. Malonyl-[acp] methyl ester + Malonyl-[acyl-carrier protein] <=> 3-Ketoglutaryl-[acp] methyl ester + CO2 + Acyl-carrier protein (R10115, EC 2.3.1.179, 2.3.1.41). Catalysed by 3-oxoacyl-[acyl-carrier-protein] synthase I: H1R16_06740; 3-oxoacyl-[acyl-carrier-protein] synthase II: fabF (H1R16_05650).
* 3-Ketoglutaryl-[acp] methyl ester => 3-Hydroxyglutaryl-[acp] methyl ester. 3-Ketoglutaryl-[acp] methyl ester + NADPH + H+ <=> 3-Hydroxyglutaryl-[acp] methyl ester + NADP+ (R10116, EC 1.1.1.100). Catalysed by 3-oxoacyl-[acyl-carrier protein] reductase: fabG (H1R16_06745), fabG (H1R16_07460).
* Glutaryl-[acp] methyl ester => 3-Ketopimeloyl-[acp] methyl ester. Glutaryl-[acp] methyl ester + Malonyl-[acyl-carrier protein] <=> 3-Ketopimeloyl-[acp] methyl ester + CO2 + Acyl-carrier protein (R10119, EC 2.3.1.179, 2.3.1.41). Catalysed by 3-oxoacyl-[acyl-carrier-protein] synthase I: H1R16_06740; 3-oxoacyl-[acyl-carrier-protein] synthase II: fabF.
* 3-Ketopimeloyl-[acp] methyl ester => 3-Hydroxypimeloyl-[acp] methyl ester. 3-Ketopimeloyl-[acp] methyl ester + NADPH + H+ <=> 3-Hydroxypimeloyl-[acp] methyl ester + NADP+ (R10120, EC 1.1.1.100). Catalysed by 3-oxoacyl-[acyl-carrier protein] reductase: fabG.
* GTP => 2,5-Diamino-6-(5-phospho-D-ribosylamino)pyrimidin-4(3H)-one. GTP + 4 H2O <=> Formate + 2,5-Diamino-6-(5-phospho-D-ribosylamino)pyrimidin-4(3H)-one + 2 Orthophosphate (R00425, EC 3.5.4.25). Catalysed by GTP cyclohydrolase II: ribA (H1R16_09360); 3,4-dihydroxy 2-butanone 4-phosphate synthase / GTP cyclohydrolase II: ribB (H1R16_10025).
* 2,5-Diamino-6-(5-phospho-D-ribosylamino)pyrimidin-4(3H)-one => 5-Amino-6-(5'-phosphoribosylamino)uracil. 2,5-Diamino-6-(5-phospho-D-ribosylamino)pyrimidin-4(3H)-one + H2O <=> 5-Amino-6-(5'-phosphoribosylamino)uracil + Ammonia (R03459, EC 3.5.4.26). Catalysed by diaminohydroxyphosphoribosylaminopyrimidine deaminase / 5-amino-6-(5-phosphoribosylamino)uracil reductase: ribD (H1R16_10140).
* 5-Amino-6-(5'-phosphoribosylamino)uracil => 5-Amino-6-(5'-phospho-D-ribitylamino)uracil. 5-Amino-6-(5'-phospho-D-ribitylamino)uracil + NADP+ <=> 5-Amino-6-(5'-phosphoribosylamino)uracil + NADPH + H+ (R03458, EC 1.1.1.193). Catalysed by diaminohydroxyphosphoribosylaminopyrimidine deaminase / 5-amino-6-(5-phosphoribosylamino)uracil reductase: ribD.
* D-Ribulose 5-phosphate => L-3,4-Dihydroxybutan-2-one 4-phosphate. D-Ribulose 5-phosphate <=> L-3,4-Dihydroxybutan-2-one 4-phosphate + Formate (R07281, EC 4.1.99.12). Catalysed by 3,4-dihydroxy 2-butanone 4-phosphate synthase / GTP cyclohydrolase II: ribB.
* Riboflavin => FMN. ATP + Riboflavin <=> ADP + FMN (R00549, EC 2.7.1.26). Catalysed by riboflavin kinase / FMN adenylyltransferase: H1R16_01190.
* FMN => FAD. ATP + FMN <=> Diphosphate + FAD (R00161, EC 2.7.7.2). Catalysed by riboflavin kinase / FMN adenylyltransferase: H1R16_01190.
* Thiamin monophosphate => Thiamin diphosphate. ATP + Thiamin monophosphate <=> ADP + Thiamin diphosphate (R00617, EC 2.7.4.16). Catalysed by thiamine-monophosphate kinase: thiL (H1R16_07095).
* 2-Methoxy-6-all-trans-polyprenyl-1,4-benzoquinol => 5-Methoxy-2-methyl-3-(all-trans-polyprenyl)benzene-1,4-diol. S-Adenosyl-L-methionine + 2-Methoxy-6-all-trans-polyprenyl-1,4-benzoquinol <=> S-Adenosyl-L-homocysteine + 5-Methoxy-2-methyl-3-(all-trans-polyprenyl)benzene-1,4-diol (R09737, EC 2.1.1.201). Catalysed by demethylmenaquinone methyltransferase / 2-methoxy-6-polyprenyl-1,4-benzoquinol methylase: ubiE.
* Coproporphyrin III => Fe-coproporphyrin III. Fe-coproporphyrin III + 2 H+ <=> Coproporphyrin III + Fe2+ (R11329, EC 4.99.1.9). Catalysed by protoporphyrin/coproporphyrin ferrochelatase: hemH.
* 7,8-Dihydroneopterin => 6-(Hydroxymethyl)-7,8-dihydropterin. 7,8-Dihydroneopterin <=> Glycolaldehyde + 6-(Hydroxymethyl)-7,8-dihydropterin (R03504, EC 4.1.2.25). Catalysed by 7,8-dihydroneopterin aldolase/epimerase/oxygenase: folB (H1R16_04710).
* 6-(Hydroxymethyl)-7,8-dihydropterin => Dihydropteroate. 6-(Hydroxymethyl)-7,8-dihydropterin + 4-Aminobenzoate <=> Dihydropteroate + H2O (R03066, EC 2.5.1.15). Catalysed by dihydropteroate synthase: folP (H1R16_03670).
* 6-Hydroxymethyl-7,8-dihydropterin diphosphate => Dihydropteroate. 6-Hydroxymethyl-7,8-dihydropterin diphosphate + 4-Aminobenzoate <=> Diphosphate + Dihydropteroate (R03067, EC 2.5.1.15). Catalysed by dihydropteroate synthase: folP.
* 2-Oxo-3-hydroxy-4-phosphobutanoate <=> O-Phospho-4-hydroxy-L-threonine. O-Phospho-4-hydroxy-L-threonine + 2-Oxoglutarate <=> 2-Oxo-3-hydroxy-4-phosphobutanoate + L-Glutamate (R05085, EC 2.6.1.52). Catalysed by phosphoserine aminotransferase: serC (H1R16_01580).
* Pyridoxine phosphate => Pyridoxal phosphate. Pyridoxine phosphate + Oxygen <=> Hydrogen peroxide + Pyridoxal phosphate (R00278, EC 1.4.3.5). Catalysed by pyridoxamine 5'-phosphate oxidase: pdxH (H1R16_04425).
* 3-Methyl-2-oxobutanoic acid => 2-Dehydropantoate. 5,10-Methylenetetrahydrofolate + 3-Methyl-2-oxobutanoic acid + H2O <=> Tetrahydrofolate + 2-Dehydropantoate (R01226, EC 2.1.2.11). Catalysed by 3-methyl-2-oxobutanoate hydroxymethyltransferase: panB (H1R16_08565).
* L-Glutamine => Carbamoyl phosphate. 2 ATP + L-Glutamine + HCO3- + H2O <=> 2 ADP + Orthophosphate + L-Glutamate + Carbamoyl phosphate (R00575, EC 6.3.5.5). Catalysed by carbamoyl-phosphate synthase large subunit: carB (H1R16_03395); carbamoyl-phosphate synthase small subunit: carA (H1R16_03405).
* 3-Aminopropanal => beta-Alanine. 3-Aminopropanal + NAD+ + H2O <=> beta-Alanine + NADH + H+ (R00904, EC 1.2.1.3). Catalysed by aldehyde dehydrogenase (NAD+): H1R16_00855.
* AMP => ADP. ATP + AMP <=> 2 ADP (R00127, EC 2.7.4.3). Catalysed by adenylate kinase: H1R16_05125.
* 5,10-Methylenetetrahydrofolate <=> 5,10-Methenyltetrahydrofolate. 5,10-Methylenetetrahydrofolate + NADP+ <=> 5,10-Methenyltetrahydrofolate + NADPH (R01220, EC 1.5.1.5). Catalysed by methylenetetrahydrofolate dehydrogenase (NADP+) / methenyltetrahydrofolate cyclohydrolase: folD (H1R16_08450).
* 5,10-Methenyltetrahydrofolate <=> 10-Formyltetrahydrofolate. 5,10-Methenyltetrahydrofolate + H2O <=> 10-Formyltetrahydrofolate + H+ (R01655, EC 3.5.4.9). Catalysed by methylenetetrahydrofolate dehydrogenase (NADP+) / methenyltetrahydrofolate cyclohydrolase: folD.
* GTP => 7,8-Dihydroneopterin 3'-triphosphate. GTP + H2O <=> 7,8-Dihydroneopterin 3'-triphosphate + Formate (R00424, EC 3.5.4.16). Catalysed by GTP cyclohydrolase IA: folE (H1R16_09265).
* Enzyme N6-(dihydrolipoyl)lysine <=> Enzyme N6-(lipoyl)lysine. Enzyme N6-(dihydrolipoyl)lysine + NAD+ <=> Enzyme N6-(lipoyl)lysine + NADH + H+ (R07618, EC 1.8.1.4). Catalysed by dihydrolipoyl dehydrogenase: lpdA (H1R16_00725), lpdA (H1R16_11445).
* Nicotinamide => Nicotinate. Nicotinamide + H2O <=> Nicotinate + Ammonia (R01268, EC 3.5.1.19). Catalysed by nicotinamidase/pyrazinamidase: pncA (H1R16_03060).
* Nicotinate => Nicotinate D-ribonucleotide. Nicotinate D-ribonucleotide + Diphosphate + ADP + Orthophosphate <=> Nicotinate + 5-Phospho-alpha-D-ribose 1-diphosphate + ATP + H2O + H+ (R01724, EC 6.3.4.21). Catalysed by nicotinate phosphoribosyltransferase: pncB (H1R16_08935).
* 3-(4-Hydroxyphenyl)pyruvate => Homogentisate. 3-(4-Hydroxyphenyl)pyruvate + Oxygen <=> Homogentisate + CO2 (R02521, EC 1.13.11.27). Catalysed by 4-hydroxyphenylpyruvate dioxygenase: hppD (H1R16_01995).
* Octanoic acid => [Lipoyl-carrier protein E2]-N6-octanoyl-L-lysine. ATP + Octanoic acid + Lipoyl-carrier protein E2 <=> [Lipoyl-carrier protein E2]-N6-octanoyl-L-lysine + AMP + Diphosphate (R12429, EC 6.3.1.20). Catalysed by lipoate---protein ligase: H1R16_06420.

[Other genes on the map]
* folK (H1R16_04835): 2-amino-4-hydroxy-6-hydroxymethyldihydropteridine diphosphokinase [K00950; EC 2.7.6.3]

[Modules complete in this genome]
* Adenine ribonucleotide biosynthesis, IMP => ADP,ATP (M00049)
* NAD biosynthesis, aspartate => quinolinate => NAD (M00115)
* Coenzyme A biosynthesis, pantothenate => CoA (M00120)
* Heme biosynthesis, plants and bacteria, glutamate => heme (M00121)
* Lipoic acid biosynthesis, plants and bacteria, octanoyl-ACP => dihydrolipoyl-E2/H (M00881)
